Arginine and proline metabolism in an organism or community that the file does not name
Subsystem of SRR9275155.asm1 (Gibbons-Lab/2021_microbiome_course_data), a genome-scale metabolic model of an organism or community that the file does not name. It holds 40 reactions and 24 genes.
The model file names no subsystems; reactions are grouped by the subsystem or pathway that their identifiers have in BiGG, VMH, KEGG or MetaCyc, so a group may be only a fragment of its pathway.

1. Acetylglutamate kinase, EC 2.7.2.8
   N-Acetyl-L-glutamate + ATP → N-Acetyl-L-glutamyl 5-phosphate + ADP  (cytosol)
   Genes: k141_16_53

2. N-acetyl-g-glutamyl-phosphate reductase, EC 1.2.1.38
   N-Acetyl-L-glutamate 5-semialdehyde + NADP+ + Phosphate ⇌ N-Acetyl-L-glutamyl 5-phosphate + H+ + NADPH  (cytosol)
   Genes: k141_49_21

3. Acetylornithine transaminase, EC 2.6.1.11
   N2-Acetyl-L-ornithine + 2-Oxoglutarate ⇌ N-Acetyl-L-glutamate 5-semialdehyde + L-Glutamate  (cytosol)
   Genes: k141_46_40 or k141_46_41 or k141_49_20

4. Glutamate 5-kinase, EC 2.7.2.11
   ATP + L-Glutamate → ADP + L-Glutamate 5-phosphate  (cytosol)
   Genes: k141_40_2 or k141_40_3

5. Glutamate-5-semialdehyde dehydrogenase, EC 1.2.1.41
   L-Glutamate 5-phosphate + H+ + NADPH → L-Glutamate 5-semialdehyde + NADP+ + Phosphate  (cytosol)
   Genes: k141_40_2

6. Ornithine transaminase, EC 2.6.1.13
   2-Oxoglutarate + Ornithine ⇌ L-Glutamate 5-semialdehyde + L-Glutamate  (cytosol)
   Genes: k141_46_41 or k141_49_20

7. Glutamate 5 semialdehyde dehydrogenase, EC 1.2.1.41
   L-Glutamate 5-phosphate + H+ + NADH → L-Glutamate 5-semialdehyde + NAD+ + Phosphate  (cytosol)
   Genes: k141_40_2

8. Adenosylmethionine decarboxylase, EC 4.1.1.50
   S-Adenosyl-L-methionine + H+ → S-Adenosylmethioninamine + CO2  (cytosol)

9. Spermidine synthase, EC 2.5.1.16
   S-Adenosylmethioninamine + Putrescine → 5-Methylthioadenosine + H+ + Spermidine  (cytosol)

10. Methylthioadenosine nucleosidase, EC 3.2.2.16, 3.2.2.9
   5-Methylthioadenosine + H2O → 5-Methylthio-D-ribose + Adenine  (cytosol)
   Genes: k141_143_62

11. 5-methylthioribose kinase, EC 2.7.1.100
   5-Methylthio-D-ribose + ATP → 5-Methylthio-5-deoxy-D-ribose 1-phosphate + ADP + H+  (cytosol)

12. 5-methylthioribose-1-phosphate isomerase, EC 5.3.1.23
   5-Methylthio-5-deoxy-D-ribose 1-phosphate ⇌ 5-Methylthio-5-deoxy-D-ribulose 1-phosphate  (cytosol)

13. 5-Methylthio-5-deoxy-D-ribulose 1-phosphate dehydratase, EC 4.2.1.109
   5-Methylthio-5-deoxy-D-ribulose 1-phosphate → 2,3-diketo-5-methylthio-1-phosphopentane + H2O  (cytosol)

14. Aminopeptidase (pro-gly)
   H2O + L-Prolinylglycine → Glycine + L-Proline  (cytosol)
   Genes: k141_123_20 or k141_73_63

15. Proline dehydrogenase, EC 1.5.-.-, 1.5.99.8
   FAD + L-Proline → 1-Pyrroline-5-carboxylate + FADH2 + H+  (cytosol)
   Genes: k141_129_31

16. 1-pyrroline-5-carboxylate dehydrogenase, EC 1.2.1.88, 1.5.1.12
   1-Pyrroline-5-carboxylate + 2 H2O + NAD+ → L-Glutamate + H+ + NADH  (cytosol)
   Genes: k141_129_31

17. Pyrroline-5-carboxylate reductase, EC 1.5.1.2
   1-Pyrroline-5-carboxylate + 2 H+ + NADPH → NADP+ + L-Proline  (cytosol)
   Genes: k141_49_19

18. Proline dehydrogenase (q8)
   L-Proline + Ubiquinone-8 → 1-Pyrroline-5-carboxylate + H+ + Ubiquinol-8  (cytosol)
   Genes: k141_129_31

19. Pyrroline-5-carboxylate reductase(nadh), EC 1.5.1.2, 1.5.99.8
   1-Pyrroline-5-carboxylate + 2 H+ + NADH → NAD+ + L-Proline  (cytosol)
   Genes: k141_49_19

20. Ornithine cyclodeaminase, EC 4.3.1.12
   Ornithine ⇌ Ammonium + L-Proline  (cytosol)

21. Arginine decarboxylase, EC 4.1.1.19
   L-Arginine + H+ → Agmatine + CO2  (periplasm)
   Genes: k141_16_54

22. Carbamoyl-phosphate synthase (glutamine-hydrolysing), EC 6.3.5.5
   2 ATP + L-Glutamine + H2O + Bicarbonate → 2 ADP + Carbamoyl phosphate + L-Glutamate + 2 H+ + Phosphate  (cytosol)
   Genes: k141_38_2 or k141_38_3 or k141_50_54 or (k141_38_2 and k141_38_3) or (k141_38_3 and k141_50_54)

23. Ornithine carbamoyltransferase, EC 2.1.3.3
   Carbamoyl phosphate + Ornithine ⇌ L-Citrulline + H+ + Phosphate  (cytosol)
   Genes: k141_40_1

24. Argininosuccinate synthase, EC 6.3.4.5
   L-Aspartate + ATP + L-Citrulline → AMP + N(omega)-(L-Arginino)succinate + H+ + Diphosphate  (cytosol)
   Genes: k141_143_26 or k141_49_22

25. Argininosuccinate lyase, EC 4.3.2.1
   N(omega)-(L-Arginino)succinate ⇌ L-Arginine + Fumarate  (cytosol)
   Genes: k141_143_26

26. Arginine decarboxylase, EC 4.1.1.19
   L-Arginine + H+ → Agmatine + CO2  (cytosol)
   Genes: k141_16_54

27. L Arginine pyruvate transaminase, EC 2.6.1.84
   L-Arginine + Pyruvate ⇌ 2-Oxoarginine + L-Alanine  (cytosol)
   Genes: k141_31_5

28. Putrescine Transaminase, EC 2.6.1.29, 2.6.1.82
   2-Oxoglutarate + Putrescine → 4-Aminobutanal + L-Glutamate  (cytosol)
   Genes: k141_139_105

29. Aminobutyraldehyde dehydrogenase, EC 1.2.1.-, 1.2.1.19, 1.2.1.3
   4-Aminobutanal + H2O + NAD+ → 4-Aminobutanoate + 2 H+ + NADH  (cytosol)
   Genes: k141_145_6

30. 4-aminobutyrate transaminase, EC 2.6.1.19
   4-Aminobutanoate + 2-Oxoglutarate → L-Glutamate + Succinic semialdehyde  (cytosol)
   Genes: k141_139_105 or k141_49_20

31. Succinate-semialdehyde dehydrogenase (NAD), EC 1.2.1.16, 1.2.1.24
   H2O + NAD+ + Succinic semialdehyde → 2 H+ + NADH + Succinate  (cytosol)
   Genes: k141_145_6

32. Succinate-semialdehyde dehydrogenase (NADP), EC 1.2.1.16, 1.2.1.79
   H2O + NADP+ + Succinic semialdehyde → 2 H+ + NADPH + Succinate  (cytosol)
   Genes: k141_129_31 or k141_145_6

33. L erythro 4 Hydroxyglutamate2 oxoglutarate aminotransferase, EC 2.6.1.23
   2-Oxoglutarate + L erythro 4 Hydroxyglutamate → 4 Hydroxy 2 oxoglutarate + L-Glutamate  (cytosol)
   Genes: k141_104_30 or k141_31_5 or k141_69_57

34. L hydroxyproline reductase  NAD, EC 1.5.1.12, 1.5.1.2
   L 1 Pyrroline 3 hydroxy 5 carboxylate + 2 H+ + NADH → Trans 4 Hydroxy L proline + NAD+  (cytosol)
   Genes: k141_49_19

35. L hydroxyproline reductase  NADP, EC 1.5.1.12, 1.5.1.2
   L 1 Pyrroline 3 hydroxy 5 carboxylate + 2 H+ + NADPH ⇌ Trans 4 Hydroxy L proline + NADP+  (cytosol)
   Genes: k141_49_19

36. Trans-4-Hydroxy-L-proline:NAD+ 5-oxidoreductase Arginine and proline metabolism EC:1.5.1.2, EC 1.5.1.12
   Trans 4 Hydroxy L proline + NAD+ ⇌ L 1 Pyrroline 3 hydroxy 5 carboxylate + 2 H+ + NADH  (cytosol)
   Genes: k141_129_31 or k141_49_19

37. L-1-pyrroline-3-hydroxy-5-carboxylate dehydrogenase, EC 1.2.1.88, 1.5.1.12
   L 1 Pyrroline 3 hydroxy 5 carboxylate + 2 H2O + NAD+ → L erythro 4 Hydroxyglutamate + H+ + NADH  (cytosol)
   Genes: k141_129_31

38. PY5CCR
   L 1 Pyrroline 3 hydroxy 5 carboxylate + NADH + 2 H+ → Trans 4 Hydroxy L proline + NAD+  (cytosol)
   Genes: k141_49_19

39. PY5CCR2
   L 1 Pyrroline 3 hydroxy 5 carboxylate + NADPH + 2 H+ → Trans 4 Hydroxy L proline + NADP+  (cytosol)
   Genes: k141_49_19

40. PY5CDHE
   L 1 Pyrroline 3 hydroxy 5 carboxylate + 2 H2O + NADP+ → L erythro 4 Hydroxyglutamate + H+ + NADPH  (cytosol)
   Genes: k141_129_31